Cardiolipin Biosynthesis CL(a-13:0/i-20:0/i-13:0/a-25:0) (SMP0047965, PW048871)

Organism: Homo sapiens
Category: Disease

Reactions and transport
1. NADH + Dihydroxyacetone phosphate + Hydrogen Ion => NAD + Glycerol 3-phosphate; catalyst: Glycerol-3-phosphate dehydrogenase [NAD(+)], cytoplasmic (GPD1)
2. Anteisotridecanoyl-CoA + Glycerol 3-phosphate => Coenzyme A + LPA(a-13:0/0:0); catalyst: Glycerol-3-phosphate acyltransferase 1, mitochondrial (GPAM)
3. LPA(a-13:0/0:0) + Isoeicosanoyl-CoA => Coenzyme A + PA(a-13:0/i-20:0); catalyst: 1-acyl-sn-glycerol-3-phosphate acyltransferase epsilon (AGPAT5)
4. Cytidine triphosphate + PA(a-13:0/i-20:0) => CDP-DG(a-13:0/i-20:0) + Pyrophosphate; catalyst: Phosphatidate cytidylyltransferase 2 (CDS2); EC 2.7.7.41
5. CDP-DG(a-13:0/i-20:0) + Glycerol 3-phosphate => Cytidine monophosphate + PGP(a-13:0/i-20:0); catalyst: CDP-diacylglycerol--glycerol-3-phosphate 3-phosphatidyltransferase, mitochondrial (PGS1); EC 2.7.8.5
6. Water + PGP(a-13:0/i-20:0) => PG(a-13:0/i-20:0) + Phosphate; catalyst: Phosphatidylglycerophosphatase and protein-tyrosine phosphatase 1 (PTPMT1)
7. PG(a-13:0/i-20:0) + CDP-DG(i-13:0/a-25:0) => Cytidine monophosphate + CL(a-13:0/i-20:0/i-13:0/a-25:0); catalyst: Cardiolipin synthase (CRLS1)

Linked pathways
Glycolysis via Dihydroxyacetone phosphate

Proteins
Phosphatidate cytidylyltransferase 2 (CDS2, O95674); Cardiolipin synthase (CRLS1, Q9UJA2); CDP-diacylglycerol--glycerol-3-phosphate 3-phosphatidyltransferase, mitochondrial (PGS1, Q32NB8); Glycerol-3-phosphate acyltransferase 1, mitochondrial (GPAM, Q9HCL2); Glycerol-3-phosphate dehydrogenase [NAD(+)], cytoplasmic (GPD1, P21695); Phosphatidylglycerophosphatase and protein-tyrosine phosphatase 1 (PTPMT1, Q8WUK0); 1-acyl-sn-glycerol-3-phosphate acyltransferase epsilon (AGPAT5, Q9NUQ2)

Metabolites
Anteisotridecanoyl-CoA; CDP-DG(a-13:0/i-20:0); CDP-DG(i-13:0/a-25:0); CL(a-13:0/i-20:0/i-13:0/a-25:0); Coenzyme A; Cytidine monophosphate; Cytidine triphosphate; Dihydroxyacetone phosphate; Glycerol 3-phosphate; Hydrogen Ion; Isoeicosanoyl-CoA; LPA(a-13:0/0:0); NAD; NADH; PA(a-13:0/i-20:0); PG(a-13:0/i-20:0); PGP(a-13:0/i-20:0); Phosphate; Pyrophosphate; Water

Summary
Cardiolipin (CL) is an important component of the inner mitochondrial membrane where it constitutes about 20% of the total lipid composition. It is essential for the optimal function of numerous enzymes that are involved in mitochondrial energy metabolism. (Wikipedia) Cardiolipin biosynthesis occurs mainly in the mitochondria, but there also exists an alternative synthesis route for CDP-diacylglycerol that takes place in the endoplasmic reticulum. This second route may supplement this pathway. All membrane-localized enzymes are coloured dark green in the image. First, dihydroxyacetone phosphate (or glycerone phosphate) from glycolysis is used by the cytosolic enzyme glycerol-3-phosphate dehydrogenase [NAD(+)] to synthesize sn-glycerol 3-phosphate. Second, the mitochondrial outer membrane enzyme glycerol-3-phosphate acyltransferase esterifies an acyl-group to the sn-1 position of sn-glycerol 3-phosphate to form 1-acyl-sn-glycerol 3-phosphate (lysophosphatidic acid or LPA). Third, the enzyme 1-acyl-sn-glycerol-3-phosphate acyltransferase converts LPA into phosphatidic acid (PA or 1,2-diacyl-sn-glycerol 3-phosphate) by esterifying an acyl-group to the sn-2 position of the glycerol backbone. PA is then transferred to the inner mitochondrial membrane to continue cardiolipin synthesis. Fourth, magnesium-dependent phosphatidate cytidylyltransferase catalyzes the conversion of PA into CDP-diacylglycerol. Fifth, CDP-diacylglycerol--glycerol-3-phosphate 3-phosphatidyltransferase synthesizes phosphatidylglycerophosphate (PGP). Sixth, phosphatidylglycerophosphatase and protein-tyrosine phosphatase dephosphorylates PGP to form phosphatidylglycerol (PG). Last, cardiolipin synthase catalyzes the synthesis of cardiolipin by transferring a phosphatidyl group from a second CDP-diacylglycerol to PG. It requires a divalent metal cation cofactor. Newly synthesized cardiolipins undergo remodeling, a process carried out by the enzyme tafazzin. A mutated tafazzin gene disrupts this post-synthetic remodeling and causes Barth syndrome (BTHS), an X-linked human disease (PMID: 16973164). BTHS patients seem to lack acyl specificity and consequently, many potential cardiolipin species can exist (PMID: 16226238).

References
PMID 16678169, PMID 21173190, PMID 22409430, PMID 18238778, PMID 16460752, PMID 24549054, PMID 7772607, PMID 14702039, PMID 17974005